A KEGG organism pathway
Organism: Leisingera sp. NJS201 (Prokaryotes > Bacteria > Alphaproteobacteria > Leisingera)
Derived from the reference map by orthology, which does not show that the pathway is active here.

Genes
ETW23_06465: D-alanine--D-alanine ligase [K01921; EC 6.3.2.4]
alr (ETW23_07130): alanine racemase [K01775; EC 5.1.1.1]
murF (ETW23_06400): UDP-N-acetylmuramoyl-tripeptide--D-alanyl-D-alanine ligase [K01929; EC 6.3.2.10]
ETW23_06405: phospho-N-acetylmuramoyl-pentapeptide-transferase [K01000; EC 2.7.8.13]
ETW23_06445: UDP-N-acetylglucosamine--N-acetylmuramyl-(pentapeptide) pyrophosphoryl-undecaprenol N-acetylglucosamine transferase [K02563; EC 2.4.1.227]

This pathway is Vancomycin resistance - Leisingera sp. NJS201.
KEGG pathway lev01502
Class: Human Diseases > Drug resistance: antimicrobial

Vancomycin (VCM) is a glycopeptide antibiotic agent that inhibits the synthesis of peptidolgycan in the production of bacterial cell walls. It is active in most Gram-positive bacteria and acts by binding to the D-Ala-D-Ala C-terminus of pentapeptide, thus blocking the addition of subunits to the peptidoglycan backbone. The resistance to VCM was first described among enterococci in the late 1980s in Europe. Subsequently, vancomycin-resistant enteococci (VRE) have been observed in many countries. The genes encoding resistance are carried on plasmids that can tranfer themselves from cell to cell and on tranponsons that can jump from plamids to the chromosome. Up to now, at least six resistance operon types are characterized, namely VanA, VanB, VanC, VanD, VanE and VanG. The VanA and VanB operons are detected on plasmids or in the chromosome, whereas the rest are found in the chromosome. In addition, Streptomyces, which is non-pathogenic, non-glycopeptide-producing actinomycete, also shows high-level resistance to VCM. In Streptomyces, novel genes (vanK and vanJ) are characterized with no counterparts found in the resistance clusters of pathogenic bacteria. The expression of vancomycin resistance pathway is induced by the VanS-VanR two component system, and D-Ala-D-Lac or D-Ala-D-Ser dipsipeptides are formed in place of D-Ala-D-Ala dipeptide. Thus, VCM cannot bind to pentadepsipeptide[D-Lac] or pentadepsipeptide[D-Ser]. The D-Ala-D-Lac variation shows high levels of resistance to VCM, especially in VanA type, wheras the D-Ala-D-Ser variation shows low levels of resistance. The modified pepidoglycan can interact with cross-linking enzymes (PBPs), thus cell wall is successfully formed.
